A KEGG organism pathway
Organism: Chryseobacterium sp. 3008163 (Prokaryotes > Bacteria > Bacteroidota > Chryseobacterium)
The steps and any description are KEGG's general ones. This genome's genes are matched to them by orthology.
Only part of this genome's gene assignments is listed here.

Reactions
* D-Alanine => D-Alanyl-D-alanine. ATP + 2 D-Alanine <=> ADP + Orthophosphate + D-Alanyl-D-alanine (R01150, EC 6.3.2.4). Catalysed by D-alanine-D-alanine ligase: EAG08_14775.
* L-Aspartate <=> D-Aspartate (R00491, EC 5.1.1.13). Catalysed by aspartate racemase: EAG08_00980.
* D-Glutamate => UDP-N-acetylmuramoyl-L-alanyl-D-glutamate. ATP + UDP-N-acetylmuramoyl-L-alanine + D-Glutamate <=> ADP + Orthophosphate + UDP-N-acetylmuramoyl-L-alanyl-D-glutamate (R02783, EC 6.3.2.9). Catalysed by UDP-N-acetylmuramoylalanine--D-glutamate ligase: murD (EAG08_11640).
* N-Acetyl-D-glutamate <=> N-Acetyl-L-glutamate (R13097, EC 5.1.1.25). Catalysed by L-Ala-D/L-Glu epimerase / N-acetyl-D-glutamate racemase: EAG08_12455.
* L-Glutamate <=> D-Glutamate (R00260, EC 5.1.1.3). Catalysed by glutamate racemase: EAG08_14800.
* LL-2,6-Diaminoheptanedioate <=> meso-2,6-Diaminoheptanedioate (R02735, EC 5.1.1.7). Catalysed by diaminopimelate epimerase: EAG08_02405.

This pathway is D-Amino acid metabolism - Chryseobacterium sp. 3008163.
KEGG pathway chrs00470
Class: Metabolism > Metabolism of other amino acids
